One subsystem of AGORA 1.03 Clostridium leptum DSM 753, a genome-scale metabolic model of Clostridium leptum DSM 753: 15 reactions and 10 genes.

reaction | equation | compartment | EC | gene rule | PMID
Amylomaltase (maltotriose) | Maltose + maltotriose → D-glucose + Maltotetraose | cytosol | 2.4.1.25 | 428125.8.peg.86 | -
beta-glucosidase (methyl-alpha-D-glucoside) | H2O + alpha-Methyl-D-glucoside ⇌ D-glucose + methanol | cytosol | - | 428125.8.peg.389 | -
beta-glucosidase | H2O + beta-Methylglucoside ⇌ D-glucose + methanol | cytosol | - | 428125.8.peg.389 | -
Maltose phosphorylase | Maltose + phosphate ⇌ beta D-Glucose 1-phosphate + D-glucose | cytosol | - | 428125.8.peg.777 | -
alpha,alpha-Trehalose:orthophosphate beta-D-glucosyltransferase | phosphate + Trehalose ⇌ beta D-Glucose 1-phosphate + D-glucose | cytosol | - | 428125.8.peg.777 | -
Amylomaltase (maltotetraose) | Maltose + Maltotetraose → D-glucose + maltopentaose | cytosol | 2.4.1.25 | 428125.8.peg.86 | -
Amylomaltase (maltopentaose) | Maltose + maltopentaose → D-glucose + Maltohexaose | cytosol | 2.4.1.25 | 428125.8.peg.86 | -
Amylomaltase (maltohexaose) | Maltose + Maltohexaose → D-glucose + maltoheptaose | cytosol | 2.4.1.25 | 428125.8.peg.86 | -
1,4-beta-D-Glucan glucohydrolase | cellobiose + H2O → 2 D-glucose | cytosol | 3.2.1.21, 3.2.1.74 | 428125.8.peg.389 | -
1,4-beta-D-Glucan glucohydrolase, reversible | cellobiose + H2O ⇌ 2 beta D-glucose | cytosol | - | 428125.8.peg.389 | -
beta-fructofuranosidase | H2O + Sucrose 6-phosphate → D-Fructose + D-Glucose 6-phosphate | cytosol | 3.2.1.26 | 428125.8.peg.1430 or 428125.8.peg.2173 or 428125.8.peg.694 | -
Alpha-Glucosidase | H2O + Maltose → 2 D-glucose | cytosol | 3.2.1.20 | - | -
trehalose-6-phosphate hydrolase | H2O + alpha,alpha-Trehalose 6-phosphate → D-Glucose 6-phosphate + D-glucose | cytosol | 3.2.1.122, 3.2.1.93 | 428125.8.peg.693 | -
Glycogen phosphorylase | Glycogen + H+ + phosphate ⇌ D-Glucose 1-phosphate + glycogen(n-1) | cytosol | - | 428125.8.peg.908 or 428125.8.peg.993 | -
Glycogen synthase ADPGlc | ADP alpha-D-glucoside(2-) + glycogen(n-1) ⇌ ADP + Glycogen | cytosol | - | 428125.8.peg.415 | -

Genes: 428125.8.peg.86, 428125.8.peg.389, 428125.8.peg.1430, 428125.8.peg.2173, 428125.8.peg.694, 428125.8.peg.908, 428125.8.peg.993, 428125.8.peg.415, 428125.8.peg.777, 428125.8.peg.693

Subsystem: Starch and sucrose metabolism